One subsystem of SRR9219925.asm1 (Gibbons-Lab/2021_microbiome_course_data), a genome-scale metabolic model of an organism or community that the file does not name: 3 reactions and 4 genes.
The model file names no subsystems; reactions are grouped by the subsystem or pathway that their identifiers have in BiGG, VMH, KEGG or MetaCyc, so a group may be only a fragment of its pathway.

1. Acid phosphatase (FMN), EC 3.1.3.102, 3.1.3.2
   FMN C17H19N4O9P + H2O → Phosphate + Riboflavin C17H20N4O6  (cytosol)
   Genes: k141_111_11 or k141_582_16

2. GTP cyclohydrolase II
   GTP + 3 H2O → 2 5 Diamino 6 hydroxy 4 5 phosphoribosylamino pyrimidine + Formate + 2 H+ + Diphosphate  (cytosol)
   Genes: k141_501_84

3. Diaminohydroxyphosphoribosylaminopyrimidine deaminase
   2 5 Diamino 6 hydroxy 4 5 phosphoribosylamino pyrimidine + H2O + H+ → 5-Amino-6-(5'-phosphoribosylamino)uracil + Ammonium  (cytosol)
   Genes: k141_501_82

Genes: k141_111_11, k141_582_16, k141_501_82, k141_501_84

Subsystem: Riboflavin metabolism